AGORA2 Bifidobacterium longum NCC2705: Vitamin B6 metabolism
Organism: Bifidobacterium longum NCC2705
9 reactions and 8 genes.

1. Erythrose 4-phosphate dehydrogenase, EC 1.2.1.72
   D-Erythrose 4-phosphate + H2O + NAD+ <=> 4-Phospho-D-erythronate + 2 H+ + NADH  (cytosol)
   Genes: 206672.9.220.peg

2. Erythronate 4-phosphate (4per) dehydrogenase, EC 1.1.1.290
   4-Phospho-D-erythronate + NAD+ <=> H+ + NADH + 2-Oxo-3-hydroxy-4-phosphobutanoate  (cytosol)
   Genes: 206672.9.163_4.peg

3. O-Phospho-4-hydroxy-L-threonine:2-oxoglutarate aminotransferase, EC 2.6.1.52
   L-glutamate + 2-Oxo-3-hydroxy-4-phosphobutanoate <=> 2-Oxoglutarate + O-Phospho-4-hydroxy-L-threonine  (cytosol)
   Genes: 206672.9.1714.peg

4. 4-Hydroxy-L-threonine synthase, EC 4.2.3.1
   H2O + O-Phospho-4-hydroxy-L-threonine => 4-Hydroxy-L-threonine + phosphate  (cytosol)
   Genes: 206672.9.peg.740

5. Pyridoxine biosynthesis glutamine amidotransferase, EC 2.4.2.-
   Glyceraldehyde 3-phosphate + L-glutamine + D-ribulose 5-phosphate(2-) => L-glutamate + 3 H2O + H+ + phosphate + Pyridoxal 5-phosphate  (cytosol)
   Genes: 206672.9.peg.855 and 206672.9.peg.856

6. Pyridoxamine Kinase, EC 2.7.1.35
   ATP + Pyridoxamine => ADP + H+ + Pyridoxamine 5-phosphate  (cytosol)
   Genes: 206672.9.peg.636

7. Pyridoxine Kinase, EC 2.7.1.35
   ATP + Pyridoxine => ADP + H+ + Pyridoxine 5-phosphate  (cytosol)
   Genes: 206672.9.peg.636

8. r0389i
   O2 + Pyridoxine => Hydrogen peroxide + Pyridoxal  (cytosol)

9. Pyridoxal Kinase, EC 2.7.1.35
   ATP + Pyridoxal => ADP + H+ + Pyridoxal 5-phosphate  (cytosol)
   Genes: 206672.9.636_11.peg

Genes: 206672.9.peg.740, 206672.9.220.peg, 206672.9.1714.peg, 206672.9.163_4.peg, 206672.9.peg.855, 206672.9.peg.856, 206672.9.peg.636, 206672.9.636_11.peg